# Cardiolipin Biosynthesis CL(16:0/14:0/18:0/20:3(11Z,14Z,17Z)) (SMP0205710)

Organism: Homo sapiens
Category: Metabolite Pathway / Metabolic

## Description
Cardiolipin (CL) is an important component of the inner mitochondrial membrane where it constitutes about 20% of the total lipid composition. It is essential for the optimal function of numerous enzymes that are involved in mitochondrial energy metabolism (Wikipedia). Cardiolipin biosynthesis occurs mainly in the mitochondria, but there also exists an alternative synthesis route for CDP-diacylglycerol that takes place in the endoplasmic reticulum. This second route may supplement this pathway. All membrane-localized enzymes are coloured dark green in the image. First, dihydroxyacetone phosphate (or glycerone phosphate) from glycolysis is used by the cytosolic enzyme glycerol-3-phosphate dehydrogenase [NAD(+)] to synthesize sn-glycerol 3-phosphate. Second, the mitochondrial outer membrane enzyme glycerol-3-phosphate acyltransferase esterifies an acyl-group to the sn-1 position of sn-glycerol 3-phosphate to form 1-acyl-sn-glycerol 3-phosphate (lysophosphatidic acid or LPA). Third, the enzyme 1-acyl-sn-glycerol-3-phosphate acyltransferase converts LPA into phosphatidic acid (PA or 1,2-diacyl-sn-glycerol 3-phosphate) by esterifying an acyl-group to the sn-2 position of the glycerol backbone. PA is then transferred to the inner mitochondrial membrane to continue cardiolipin synthesis. Fourth, magnesium-dependent phosphatidate cytidylyltransferase catalyzes the conversion of PA into CDP-diacylglycerol. Fifth, CDP-diacylglycerol--glycerol-3-phosphate 3-phosphatidyltransferase synthesizes phosphatidylglycerophosphate (PGP). Sixth, phosphatidylglycerophosphatase and protein-tyrosine phosphatase dephosphorylates PGP to form phosphatidylglycerol (PG). Last, cardiolipin synthase catalyzes the synthesis of cardiolipin by transferring a phosphatidyl group from a second CDP-diacylglycerol to PG. It requires a divalent metal cation cofactor.

## Reactions among these elements
1. Dihydroxyacetone phosphate + NADH => Glycerol 3-phosphate + NAD; catalyst: Glycerol-3-phosphate dehydrogenase [NAD(+)], cytoplasmic (GPD1)

## Proteins
Glycerol-3-phosphate dehydrogenase [NAD(+)], cytoplasmic (GPD1, P21695); 1-Acyl-sn-glycerol-3-phosphate acyltransferase epsilon (AGPAT5, Q9NUQ2); Phosphatidate cytidylyltransferase 2 (CDS2, O95674); CDP-diacylglycerol--glycerol-3-phosphate 3-phosphatidyltransferase, mitochondrial (PGS1, Q32NB8); Phosphatidylglycerophosphatase and protein-tyrosine phosphatase 1 (PTPMT1, Q8WUK0); Cardiolipin synthase (CRLS1, Q9UJA2); Glycerol-3-phosphate acyltransferase

## Genes in the diagram
GPAM

## Metabolites
CDP-DG(16:0/14:0); Coenzyme A; Cytidine monophosphate; Cytidine triphosphate; Dihydroxyacetone phosphate; Glycerol 3-phosphate; Hydrogen Ion; LysoPA(16:0/0:0); NAD; NADH; PA(16:0/14:0); PG(16:0/16:0); PGP(16:0/14:0); Phosphate; Pyrophosphate; Tetradecanoyl-CoA ; Water

## References
PMID 16678169, PMID 21173190, PMID 22409430, PMID 18238778, PMID 24549054, PMID 7772607, PMID 14702039, PMID 17974005